Pyrimidine catabolism in Escherichia coli KTE219
Subsystem of AGORA2 Escherichia coli KTE219, a genome-scale metabolic model of Escherichia coli KTE219, version 2.01. It holds 16 reactions and 23 genes.

1. ATP:2-deoxy-5-hydroxymethylcytidine-5-diphosphate phosphotransferase (2DOHMC5DPT)
   2-Deoxy-5-hydroxymethylcytidine-5-diphosphate + ATP ⇌ 2-Deoxy-5-hydroxymethylcytidine-5-triphosphate + ADP  (cytosol)
   Genes: WP_000963841.1

2. Cytosine Deaminase (CSND), EC 3.5.4.1
   cytosine + H2O + H+ → Ammonium + uracil  (cytosol)
   Genes: (WP_001538353.1 or A17C_RS22610) or WP_001773994.1
   Rhea 20608; KEGG R00974; MetaNetX MNXR96927

3. Pyrimidine-Nucleoside Phosphorylase (Uracil) (PYNP2r), EC 2.4.2.2, 2.4.2.3
   phosphate + Uridine ⇌ alpha-D-Ribose 1-phosphate + uracil  (cytosol)
   Genes: WP_000045178.1 or A17C_RS05055
   Rhea 24391; KEGG R01876; MetaNetX MNXR103377

4. dCTP aminohydrolase (dUMP-forming) (DCTPAH)
   dCTP + 2 H2O → dUMP + Ammonium + Diphosphate  (cytosol)
   Genes: WP_000553553.1 or A17C_RS13855
   MetaNetX MNXR93919

5. 5-Nucleotidase (dUMP) (NTD1), EC 3.1.3.5, 3.1.3.89
   dUMP + H2O → Deoxyuridine + phosphate  (cytosol)
   Genes: (A17C_RS04260 or A17C_RS04275 or A17C_RS04270 or A17C_RS21990) or A17C_RS11165
   Rhea 29358; KEGG R02102; MetaNetX MNXR102028

6. Dihydropyrimidinase (5, 6-Dihydrouracil) (DHPM1), EC 3.5.2.2
   5,6-dihydrouracil + H2O → N-carbamoyl-beta-alaninate + H+  (cytosol)
   Genes: A17C_RS23805 or A17C_RS02775
   Rhea 16124; KEGG R02269; MetaNetX MNXR97432

7. Dihydropyrimidinase (Dihydrothymine) (DHPM2), EC 3.5.2.2
   5,6-dihydrothymine + H2O → 3-Ureidoisobutyrate + H+  (cytosol)
   Genes: A17C_RS02775 or A17C_RS23805
   MetaNetX MNXR97433

8. DUTP Diphosphatase (DUTPDP), EC 3.6.1.-, 3.6.1.23, 3.6.1.9
   dUTP + H2O → dUMP + H+ + Diphosphate  (cytosol)
   Genes: (WP_000976070.1 or A17C_RS06080) or (A17C_RS09260 or WP_001281927.1 or WP_001773882.1)
   Rhea 10251; KEGG R02100; MetaNetX MNXR97822

9. 5-Methylcytosine aminohydrolase (MCSNAH1r), EC 3.5.4.1
   5-Methylcytosine + H2O + H+ → Ammonium + Thymine  (cytosol)
   Genes: (WP_001538353.1 or A17C_RS22610) or WP_001773994.1
   MetaNetX MNXR83288

10. Thymidine Phosphorylase (TMDPP), EC 2.4.2.2, 2.4.2.4
   phosphate + Thymidine ⇌ 2-Deoxy-D-ribose 1-phosphate + Thymine  (cytosol)
   Genes: A17C_RS01555 or WP_000477811.1
   KEGG R01570; MetaNetX MNXR104887

11. 5-Nucleotidase (UMP) (NTD2), EC 3.1.3.5
   H2O + UMP → phosphate + Uridine  (cytosol)
   Genes: A17C_RS04270 or A17C_RS21990 or A17C_RS04260 or A17C_RS04275
   Rhea 29362; KEGG R00963; MetaNetX MNXR102032

12. 5-Nucleotidase (dCMP) (NTD3), EC 3.1.3.5, 3.1.3.89
   dCMP + H2O → Deoxycytidine + phosphate  (cytosol)
   Genes: A17C_RS21990 or A17C_RS04270 or A17C_RS04260 or A17C_RS04275
   Rhea 29366; KEGG R01664; MetaNetX MNXR102033

13. Deoxycytidine Deaminase (DCYTD), EC 3.5.4.5
   Deoxycytidine + H2O + H+ → Deoxyuridine + Ammonium  (cytosol)
   Genes: (A17C_RS13855 or WP_000553553.1) or A17C_RS21750
   Rhea 13436; KEGG R02485; MetaNetX MNXR97207

14. 5-Nucleotidase (CMP) (NTD4), EC 3.1.3.5, 3.1.3.91
   CMP + H2O → Cytidine + phosphate  (cytosol)
   Genes: A17C_RS04260 or A17C_RS04275 or A17C_RS21990 or A17C_RS04270
   Rhea 29370; KEGG R00511; MetaNetX MNXR102034

15. Cytidine Deaminase (CYTD), EC 3.5.4.5
   Cytidine + H2O + H+ → Ammonium + Uridine  (cytosol)
   Genes: (WP_000553553.1 or A17C_RS13855) or A17C_RS21750
   Rhea 16072; KEGG R01878; MetaNetX MNXR97039

16. 5-Nucleotidase (dTMP) (NTD5), EC 3.1.3.35, 3.1.3.5, 3.1.3.89
   dTMP + H2O → phosphate + Thymidine  (cytosol)
   Genes: A17C_RS04270 or A17C_RS21990 or A17C_RS04275 or A17C_RS04260
   Rhea 11083; KEGG R01569; MetaNetX MNXR102035

Genes: WP_000963841.1, WP_001538353.1, A17C_RS22610, WP_001773994.1, WP_000553553.1, A17C_RS13855, A17C_RS21750, A17C_RS23805, A17C_RS02775, WP_000976070.1, A17C_RS06080, A17C_RS09260, WP_001281927.1, WP_001773882.1, A17C_RS04260, A17C_RS04275, A17C_RS04270, A17C_RS21990, A17C_RS11165, WP_000045178.1, A17C_RS05055, A17C_RS01555, WP_000477811.1